One subsystem of KBase model GCF_000007985.2, a genome-scale metabolic model of Geobacter sulfurreducens PCA: 42 reactions and 27 genes.
The model file names no subsystems; reactions are grouped by the subsystem or pathway that their identifiers have in BiGG, VMH, KEGG or MetaCyc, so a group may be only a fragment of its pathway.

1. inosine:phosphate alpha-D-ribosyltransferase, EC 2.4.2.1, 2.4.2.15
   Phosphate + Inosine ⇌ HYXN + Ribose 1-phosphate  (cytosol)
   Genes: GSU1663

2. IMP:diphosphate phospho-D-ribosyltransferase, EC 2.4.2.8
   PRPP + HYXN → PPi + H+ + IMP  (cytosol)
   Genes: GSU1017

3. IMP:L-aspartate ligase (GDP-forming), EC 6.3.4.4
   GTP + L-Aspartate + IMP → Phosphate + GDP + 2 H+ + Adenylosuccinate  (cytosol)
   Genes: GSU3308

4. N6-(1,2-dicarboxyethyl)AMP AMP-lyase (fumarate-forming), EC 4.3.2.2
   Adenylosuccinate ⇌ AMP + Fumarate  (cytosol)
   Genes: GSU1632

5. 1-(5'-Phosphoribosyl)-5-amino-4-(N-succinocarboxamide)-imidazole AMP-lyase, EC 4.3.2.2
   SAICAR ⇌ H+ + Fumarate + AICAR  (cytosol)
   Genes: GSU1632

6. 10-Formyltetrahydrofolate:5'-phosphoribosyl-5-amino-4-imidazolecarboxamide formyltransferase, EC 2.1.2.3
   10-Formyltetrahydrofolate + AICAR ⇌ Tetrahydrofolate + FAICAR  (cytosol)
   Genes: GSU0609

7. 10-Formyltetrahydrofolate:5'-phosphoribosylglycinamide formyltransferase, EC 2.1.2.2
   10-Formyltetrahydrofolate + GAR ⇌ H+ + Tetrahydrofolate + N-Formyl-GAR  (cytosol)
   Genes: GSU1759

8. 5'-Phosphoribosylformylglycinamide:L-glutamine amido-ligase (ADP-forming), EC 6.3.5.3
   H2O + ATP + L-Glutamine + N-Formyl-GAR → ADP + Phosphate + L-Glutamate + H+ + 5'-Phosphoribosylformylglycinamidine  (cytosol)
   Genes: GSU1634 and GSU1635

9. 2-(Formamido)-N1-(5-phosphoribosyl)acetamidine cyclo-ligase (ADP-forming), EC 6.3.3.1
   ATP + 5'-Phosphoribosylformylglycinamidine ⇌ ADP + Phosphate + H+ + AIR  (cytosol)
   Genes: GSU1758

10. IMP 1,2-hydrolase (decyclizing), EC 2.1.2.3, 3.5.4.10
   H2O + IMP ⇌ FAICAR  (cytosol)
   Genes: GSU0609

11. IMP:NAD+ oxidoreductase, EC 1.1.1.205
   H2O + NAD + IMP ⇌ NADH + H+ + XMP  (cytosol)
   Genes: GSU2195

12. Xanthosine-5'-phosphate:ammonia ligase (AMP-forming), EC 6.3.4.1, 6.3.5.2
   ATP + NH3 + XMP → PPi + AMP + 3 H+ + GMP  (cytosol)

13. ATP:GMP phosphotransferase, EC 2.7.4.8
   ATP + H+ + GMP ⇌ ADP + GDP  (cytosol)
   Genes: GSU2238

14. Deoxyinosine:orthophosphate ribosyltransferase, EC 2.4.2.1, 2.4.2.4
   Phosphate + Deoxyinosine ⇌ HYXN + deoxyribose-1-phosphate  (cytosol)
   Genes: GSU1663

15. Deoxyadenosine:orthophosphate ribosyltransferase, EC 2.4.2.1
   Phosphate + Deoxyadenosine ⇌ Adenine + deoxyribose-1-phosphate  (cytosol)
   Genes: GSU1663

16. AMP:diphosphate phospho-D-ribosyltransferase, EC 2.4.2.7, 2.4.2.8
   PRPP + Adenine → PPi + AMP + H+  (cytosol)
   Genes: GSU1526

17. Adenosine:phosphate alpha-D-ribosyltransferase, EC 2.4.2.1
   Phosphate + Adenosine ⇌ Adenine + Ribose 1-phosphate  (cytosol)
   Genes: GSU1663

18. guanosine:phosphate alpha-D-ribosyltransferase, EC 2.4.2.1, 2.4.2.15
   Phosphate + Guanosine ⇌ Guanine + Ribose 1-phosphate  (cytosol)
   Genes: GSU1663

19. GMP:diphosphate 5-phospho-alpha-D-ribosyltransferase, EC 2.4.2.22, 2.4.2.7, 2.4.2.8
   PRPP + Guanine → PPi + H+ + GMP  (cytosol)
   Genes: GSU1017

20. Deoxyguanosine:orthophosphate ribosyltransferase, EC 2.4.2.1, 2.4.2.4
   Phosphate + Deoxyguanosine ⇌ Guanine + deoxyribose-1-phosphate  (cytosol)
   Genes: GSU1663

21. Xanthosine:orthophosphate ribosyltransferase, EC 2.4.2.-, 2.4.2.1
   Phosphate + Xanthosine ⇌ XAN + Ribose 1-phosphate  (cytosol)
   Genes: GSU1663

22. XMP:pyrophosphate phosphoribosyltransferase, EC 2.4.2.22, 2.4.2.8
   PRPP + XAN → PPi + H+ + XMP  (cytosol)
   Genes: GSU1017

23. ATP:AMP phosphotransferase, EC 2.7.4.3
   ATP + AMP + H+ ⇌ 2 ADP  (cytosol)
   Genes: GSU2836

24. 1-(5-Phospho-D-ribosyl)-5-amino-4-imidazolecarboxylate carboxy-lyase, EC 4.1.1.21
   H+ + 5'-Phosphoribosyl-4-carboxy-5-aminoimidazole → CO2 + AIR  (cytosol)
   Genes: (GSU0611 and GSU2306) or (GSU0611 and GSU2306)

25. rxn04457
   5-Hydroxy-2-oxo-4-ureido-2,5-dihydro-1H-imidazole-5-carboxylate → CO2 + (R)-Allantoin  (cytosol)

26. 5-phosphoribosylamine:diphosphate phospho-alpha-D-ribosyltransferase (glutamate-amidating), EC 2.4.2.14
   H2O + L-Glutamine + PRPP → PPi + L-Glutamate + H+ + 5-Phosphoribosylamine  (cytosol)
   Genes: GSU1636

27. 5-Phospho-D-ribosylamine:glycine ligase (ADP-forming), EC 6.3.4.13
   ATP + Glycine + 5-Phosphoribosylamine → ADP + Phosphate + H+ + GAR  (cytosol)
   Genes: GSU0610

28. ATP:GDP phosphotransferase, EC 2.7.4.6
   ATP + GDP ⇌ ADP + GTP  (cytosol)
   Genes: GSU1110

29. ATP:(d)GMP phosphotransferase, EC 2.7.4.12, 2.7.4.8
   ATP + H+ + dGMP ⇌ ADP + dGDP  (cytosol)
   Genes: GSU2238

30. ATP:dGDP phosphotransferase, EC 2.7.4.6
   ATP + dGDP ⇌ ADP + dGTP  (cytosol)
   Genes: GSU1110

31. 1-(5-Phosphoribosyl)-5-amino-4-carboxyimidazole:L-aspartate ligase (ADP-forming), EC 6.3.2.6
   ATP + L-Aspartate + 5'-Phosphoribosyl-4-carboxy-5-aminoimidazole → ADP + Phosphate + H+ + SAICAR  (cytosol)
   Genes: GSU2091

32. ATP:IDP phosphotransferase, EC 2.7.4.6
   ATP + IDP ⇌ ADP + ITP  (cytosol)
   Genes: GSU1110

33. ADPribose ribophosphohydrolase, EC 3.6.1.-, 3.6.1.13, 3.6.1.21
   H2O + ADPribose → AMP + 2 H+ + ribose-5-phosphate  (cytosol)
   Genes: GSU3354 and GSU2015

34. ATP:sulfate adenylyltransferase, EC 2.7.7.4
   ATP + Sulfate ⇌ PPi + APS  (cytosol)
   Genes: GSU1717 or GSU1718

35. ATP:adenylylsulfate 3'-phosphotransferase, EC 2.7.1.25
   ATP + APS ⇌ ADP + 3-phosphoadenylylsulfate + H+  (cytosol)
   Genes: GSU1718

36. ATP:GTP 3'-diphosphotransferase, EC 2.7.6.5
   ATP + GTP ⇌ AMP + 2 H+ + Guanosine 5'-triphosphate,3'-diphosphate  (cytosol)
   Genes: GSU2236

37. ATP diphosphate-lyase (cyclizing; 3',5'-cyclic-AMP-forming), EC 4.6.1.1
   ATP → PPi + H+ + cAMP  (cytosol)
   Genes: (GSU0405 and GSU2560) or (GSU0405 and GSU2560)

38. ATP:dAMP phosphotransferase, EC 2.7.4.11, 2.7.4.3
   ATP + H+ + dAMP ⇌ ADP + dADP  (cytosol)
   Genes: GSU2836

39. ATP:dADP phosphotransferase, EC 2.7.4.6
   ATP + dADP ⇌ ADP + dATP  (cytosol)
   Genes: GSU1110

40. ATP:carbamate phosphotransferase, EC 2.7.2.2
   ATP + CO2 + NH3 ⇌ ADP + 2 H+ + Carbamoylphosphate  (cytosol)
   Genes: GSU2487

41. 2'-Deoxyguanosine 5'-triphosphate:oxydized-thioredoxin 2'-oxidoreductase, EC 1.17.4.2
   GTP + trdrd → H2O + dGTP + trdox  (cytosol)

42. 2'-Deoxyadenosine 5'-triphosphate:oxydized-thioredoxin 2'-oxidoreductase, EC 1.17.4.2
   ATP + trdrd → H2O + dATP + trdox  (cytosol)

Subsystem: Purine metabolism